Reactions with no subsystem in Salmonella enterica subsp enterica serovar Enteritidis str 648904 3 6
Subsystem of AGORA2 Salmonella enterica subsp enterica serovar Enteritidis str 648904 3 6, a genome-scale metabolic model of Salmonella enterica subsp enterica serovar Enteritidis str 648904 3 6, version 2.01. It holds 34 reactions and 25 genes.

1. ATP synthase (four protons for one ATP), periplasmatic (ATPS4pp)
   ADP [cytosol] + 4 H+ [periplasm] + phosphate [cytosol] => ATP [cytosol] + H2O [cytosol] + 3 H+ [cytosol]

2. cytochrome oxidase bd (ubiquinol-8: 2 protons), periplasmatic (CYTBDpp)
   2 H+ [cytosol] + 0.5 O2 [cytosol] + Ubiquinol-8 [cytosol] => H2O [cytosol] + 2 H+ [periplasm] + Ubiquinone-8 [cytosol]

3. formate dehydrogenase (quinone-8: 2 protons), periplasmatic (FDH2pp)
   Formate [cytosol] + 3 H+ [cytosol] + Ubiquinone-8 [cytosol] => CO2 [cytosol] + 2 H+ [periplasm] + Ubiquinol-8 [cytosol]

4. Fe2 NAD oxidoreductase (FE2DH)
   2 Fe2+ + H+ + NAD+ <=> 2 Fe3+ + NADH  (cytosol)
   Genes: SEEE0436_RS35620
   MetaNetX MNXR7459

5. bio1
   0.0079397 10-Formyltetrahydrofolate + 0.0079397 2-Demethylmenaquinone 8 + 0.0079397 5-Methyltetrahydrofolate + 0.0079397 acyl carrier protein + 0.0018061 Peptidoglycan polymer (n subunits) + 0.0079397 Adenosylcobalamin + 0.26756 L-alanine + 0.0079397 S-Adenosyl-L-methionine + 0.1934 L-arginine + 0.14833 L-asparagine + 0.14833 L-aspartate + 41.2914 ATP + 0.0079397 calcium(2+) + 0.0079397 Chloride + 0.0085871 cardiolipin (tetraoctadecanoyl, n-C18:0) + 0.0085871 cardiolipin (14-methyl-hexadecanoyl, anteiso-C17) + 0.0085871 cardiolipin (15-methyl-hexadecanoyl, iso-C17) + 0.0079397 CoA + 0.0079397 Co2+ + 0.025039 core oligosaccharide lipid A + 0.026124 CTP + 0.0079397 Cu2+ + 0.056954 L-cysteine + 0.012899 dATP + 0.013974 dCTP + 0.013974 dGTP + DNA replication + 0.02504 dTDP-L-rhamnose + 0.012899 dTTP + 0.0079397 FAD + 0.0079397 Fe2+ + 0.0079397 Fe3+ + 0.261 L-glutamine + 0.261 L-glutamate + 0.40933 Glycine + 0.0079397 Reduced glutathione + 0.042403 GTP + 41.257 H+ + 0.081948 L-histidine + 0.27043 L-isoleucine + 0.0079397 potassium + 0.02504 KDO(2)-lipid IV(A) with laurate + 0.34746 L-leucine + 0.3237 L-lysine + 0.1135 L-methionine + 0.0079397 magnesium + 0.0079397 Mn2+ + 0.0079397 Menaquinone 8 + 0.0079397 NAD+ + 0.0079397 NADP+ + 0.0085871 phosphatidylethanolamine (dioctadecanoyl, n-C18:0) + 0.0085871 Phosphatidylethanolamine (14-methyl-hexadecanoyl, anteiso-C17) + 0.0085871 Phosphatidylethanolamine (15-methyl-hexadecanoyl, iso-C17) + 0.0085871 Phosphatidylglycerol (dioctadecanoyl, n-C18:0) + 0.0085871 Phosphatidylglycerol (14-methyl-hexadecanoyl, anteiso-C17) + 0.0085871 Phosphatidylglycerol (15-methyl-hexadecanoyl, iso-C17) + 0.17619 L-phenylalanine + 0.0079397 Protoheme + 0.16103 L-proline + Protein biosynthesis + 0.0079397 Putrescine + 0.0079397 Pyridoxal 5-phosphate + 0.0079397 Ubiquinone-8 + 0.0079397 Riboflavin + RNA transcription + 0.21675 L-serine + 0.0079397 Siroheme + 0.0079397 sulfate + 0.0079397 Spermidine + 0.0079397 5,6,7,8-Tetrahydrofolate + 0.0079397 Thiamine diphosphate + 0.18684 L-threonine + 0.054496 L-tryptophan + 0.11104 L-tyrosine + 0.0018061 Undecaprenyl diphosphate + 0.028225 UTP + 0.30772 L-valine + 0.0079397 Zinc => 0.0072242 Peptidoglycan polymer (n-1 subunits) + 41.257 ADP + 0.0079397 apoprotein + Produced biomass + 0.0079397 Cobinamide + 0.0079397 5,6-Dimethylbenzimidazole + 45.354 H2O + 41.2491 phosphate + 0.18489 Diphosphate  (cytosol)

6. flavin reductase (NAD) (FLVRx), EC 1.5.1.36, 1.5.1.41
   H+ + NADH + Riboflavin => NAD+ + Reduced riboflavin  (cytosol)
   Genes: SEEE0436_RS34175
   MetaNetX MNXR82867

7. ferredoxin oxidoreductase (FRDOr), EC 1.18.1.2
   Reduced ferredoxin + NADP+ <=> Oxidized ferredoxin + H+ + NADPH  (cytosol)
   Genes: SEEE0436_RS31340 or WP_000796303.1
   MetaNetX MNXR2293

8. hydrogenase (ubiquinone-8: 2 protons), periplasmatic (HYD1pp)
   Hydrogen [cytosol] + 2 H+ [cytosol] + Ubiquinone-8 [cytosol] => 2 H+ [periplasm] + Ubiquinol-8 [cytosol]

9. NADH dehydrogenase (ubiquinone-8 ) (NADH5), EC 1.6.5.3
   H+ + NADH + Ubiquinone-8 => NAD+ + Ubiquinol-8  (cytosol)
   Genes: SEEE0436_RS26535 or WP_000211053.1
   MetaNetX MNXR83430

10. NADH dehydrogenase (ubiquinone-8 & 3.5 protons), periplasmatic (NADH6pp)
   4.5 H+ [cytosol] + NADH [cytosol] + Ubiquinone-8 [cytosol] => 3.5 H+ [periplasm] + NAD+ [cytosol] + Ubiquinol-8 [cytosol]

11. Nitrate reductase (Ubiquinol-8), periplasmatic (NO3R1pp)
   2 H+ [cytosol] + Nitrate [cytosol] + Ubiquinol-8 [cytosol] => H2O [cytosol] + 2 H+ [periplasm] + Nitrite [cytosol] + Ubiquinone-8 [cytosol]

12. nitrite Reductase (NADH) (NTRIR2x), EC 1.7.1.15
   5 H+ + 3 NADH + Nitrite => 2 H2O + 3 NAD+ + Ammonium  (cytosol)
   Genes: 984227.3.4575_51.peg or 984227.3.4576_50.peg
   MetaNetX MNXR83471

13. Nitrite reductase (NADP) (NTRIR2y), EC 1.7.1.4
   5 H+ + 3 NADPH + Nitrite => 2 H2O + 3 NADP+ + Ammonium  (cytosol)
   Genes: 984227.3.4575_51.peg or 984227.3.4576_50.peg
   MetaNetX MNXR83472

14. Cytochrome c nitrite reductase (NTRIR5), EC 1.7.2.2
   6 Ferricytochrome c + 2 H2O + Ammonium <=> 6 Ferrocytochrome C + 8 H+ + Nitrite  (cytosol)
   Genes: SEEE0436_RS37740
   MetaNetX MNXR93873

15. Respiratory nitrate reductase, periplasmic (Ubiquinol), periplasmatic (NO3rPuqpp)
   Nitrate [periplasm] + Ubiquinol-8 [cytosol] => H2O [periplasm] + Nitrite [periplasm] + Ubiquinone-8 [cytosol]

16. Ammonia-forming cytochrome c nitrite reductase, periplasmic (Menaquinol), periplasmatic (NO2rPmqpp)
   2 H+ [periplasm] + 3 Menaquinol 8 [cytosol] + Nitrite [periplasm] => 2 H2O [periplasm] + 3 Menaquinone 8 [cytosol] + Ammonium [periplasm]

17. Hydrogenase (menaquinone8: 2 protons), periplasmatic (HYD2pp)
   Hydrogen [cytosol] + 2 H+ [cytosol] + Menaquinone 8 [cytosol] => 2 H+ [periplasm] + Menaquinol 8 [cytosol]

18. Cytochrome oxidase, proton pump (Menaquinol), periplasmatic (CYOmqpp)
   4 H+ [cytosol] + Menaquinol 8 [cytosol] + 0.5 O2 [cytosol] => H2O [cytosol] + 4 H+ [periplasm] + Menaquinone 8 [cytosol]

19. NADH dehydrogenase (menaquinone-8 & 0 protons) (NADH10), EC 1.6.5.3
   H+ + Menaquinone 8 + NADH => Menaquinol 8 + NAD+  (cytosol)
   Genes: WP_000211053.1 or SEEE0436_RS26535
   MetaNetX MNXR83428

20. cytochrome oxidase bd (menaquinol-8: 2 protons), periplasmatic (CYTBD2pp)
   2 H+ [cytosol] + Menaquinol 8 [cytosol] + 0.5 O2 [cytosol] => H2O [cytosol] + 2 H+ [periplasm] + Menaquinone 8 [cytosol]

21. Dimethyl sulfoxide reductase (Menaquinol 8) (DMSOR1), EC 1.8.5.3
   Dimethyl sulfoxide + Menaquinol 8 => Dimethyl sulfide + H2O + Menaquinone 8  (cytosol)
   Genes: (SEEE0436_RS28810 or SEEE0436_RS26340 or SEEE0436_RS37585) and (SEEE0436_RS29225 or SEEE0436_RS28820 or SEEE0436_RS37595 or SEEE0436_RS26350) and (SEEE0436_RS26345 or SEEE0436_RS37590)
   MetaNetX MNXR26703

22. Dimethyl sulfoxide reductase (Menaquinol), periplasmatic (DMSORmqpp)
   Dimethyl sulfoxide [periplasm] + Menaquinol 8 [cytosol] => Dimethyl sulfide [periplasm] + H2O [periplasm] + Menaquinone 8 [cytosol]

23. Nitrate reductase (Menaquinol-8), periplasmatic (NO3R2pp)
   2 H+ [cytosol] + Menaquinol 8 [cytosol] + Nitrate [cytosol] => H2O [cytosol] + 2 H+ [periplasm] + Menaquinone 8 [cytosol] + Nitrite [cytosol]

24. Respiratory nitrate reductase, periplasmic (Menaquinol), periplasmatic (NO3rPmqpp)
   Menaquinol 8 [cytosol] + Nitrate [periplasm] => H2O [periplasm] + Menaquinone 8 [cytosol] + Nitrite [periplasm]

25. Ammonia-forming cytochrome c nitrite reductase, periplasmic (Ubiquinol), periplasmatic (NO2rPuqpp)
   2 H+ [periplasm] + Nitrite [periplasm] + 3 Ubiquinol-8 [cytosol] => 2 H2O [periplasm] + Ammonium [periplasm] + 3 Ubiquinone-8 [cytosol]

26. Trimethylamine N-oxide reductase (menaquinol 8) (TMAOR1), EC 1.6.6.9
   H+ + Menaquinol 8 + Trimethylamine N-oxide => H2O + Menaquinone 8 + trimethylamine  (cytosol)
   Genes: (SEEE0436_RS37585 or SEEE0436_RS26340 or SEEE0436_RS28810) and (SEEE0436_RS37590 or SEEE0436_RS26345) and (SEEE0436_RS37595 or SEEE0436_RS26350 or SEEE0436_RS28820 or SEEE0436_RS29225)
   MetaNetX MNXR26708

27. Trimethylamine N-oxide reductase menaquinol 8 (extracellular) irreversible, periplasmatic (TMAOR1epp)
   H+ [periplasm] + Menaquinol 8 [cytosol] + Trimethylamine N-oxide [periplasm] => H2O [periplasm] + Menaquinone 8 [cytosol] + trimethylamine [periplasm]

28. Trimethylamine N-oxide reductase demethylmenaquinol 8 (extracellular), periplasmatic (TMAOR2epp)
   2-Demethylmenaquinol 8 [cytosol] + H+ [periplasm] + Trimethylamine N-oxide [periplasm] <=> 2-Demethylmenaquinone 8 [cytosol] + H2O [periplasm] + trimethylamine [periplasm]

29. Hydrogenase (Demethylmenaquinone-8: 2 protons) (HYD3), EC 1.12.99.6
   2-Demethylmenaquinone 8 + Hydrogen => 2-Demethylmenaquinol 8  (cytosol)
   Genes: (SEEE0436_RS38750 or SEEE0436_RS44685 or SEEE0436_RS45675) and (SEEE0436_RS28950 or SEEE0436_RS38765 or SEEE0436_RS45680)
   MetaNetX MNXR69268

30. Dimethyl sulfoxide reductase (Demethylmenaquinol 8) (DMSOR2), EC 1.8.5.3
   2-Demethylmenaquinol 8 + Dimethyl sulfoxide => 2-Demethylmenaquinone 8 + Dimethyl sulfide + H2O  (cytosol)
   Genes: (SEEE0436_RS28810 or SEEE0436_RS26340 or SEEE0436_RS37585) and (SEEE0436_RS29225 or SEEE0436_RS26350 or SEEE0436_RS37595 or SEEE0436_RS28820) and (SEEE0436_RS26345 or SEEE0436_RS37590)
   MetaNetX MNXR26772

31. NADH dehydrogenase (demethylmenaquinone-8 & 0 protons) (NADH9), EC 1.6.5.3
   2-Demethylmenaquinone 8 + H+ + NADH => 2-Demethylmenaquinol 8 + NAD+  (cytosol)
   Genes: SEEE0436_RS26535 or WP_000211053.1
   MetaNetX MNXR26765

32. Dimethyl sulfoxide reductase (2-demethylmenaquinone), periplasmatic (DMSORdmqpp)
   2-Demethylmenaquinol 8 [cytosol] + Dimethyl sulfoxide [periplasm] => 2-Demethylmenaquinone 8 [cytosol] + Dimethyl sulfide [periplasm] + H2O [periplasm]

33. Trimethylamine N-oxide reductase (demethylmenaquinol 8) (TMAOR2), EC 1.6.6.9
   2-Demethylmenaquinol 8 + H+ + Trimethylamine N-oxide => 2-Demethylmenaquinone 8 + H2O + trimethylamine  (cytosol)
   Genes: (SEEE0436_RS28810 or SEEE0436_RS37585 or SEEE0436_RS26340) and (SEEE0436_RS37590 or SEEE0436_RS26345) and (SEEE0436_RS29225 or SEEE0436_RS37595 or SEEE0436_RS26350 or SEEE0436_RS28820)
   MetaNetX MNXR26771

34. sn-glycerol 3-phosphate:quinone oxidoreductase (SNG3PQOR)
   Glycerol 3-phosphate + Chinone <=> Dihydroxyacetone phosphate + Hydroquinone  (cytosol)
   Genes: WP_000448179.1